28037.232 (emmamglass/PATHGENN): Valine, leucine and isoleucine biosynthesis
Organism: Streptococcus mitis
17 reactions and 9 genes.
The model file names no subsystems; reactions are grouped by the subsystem or pathway that their identifiers have in BiGG, VMH, KEGG or MetaCyc, so a group may be only a fragment of its pathway.
Identifiers like sor:SOR_0874 are KEGG genes, often of other species, which seem to stand in for this genome's matching genes.

reaction | equation | compartment | EC | gene rule | PMID
Isopropylmalate Isomerase | 3-Isopropylmalate <=> 2-Isopropylmaleate + H2O | cytosol | 4.2.1.33 | sor:SOR_0874 or std:SPPN_06190 | -
Isopropylmalate Isomerase | 2-Isopropylmalate <=> H2O + 2-Isopropylmaleate | cytosol | 4.2.1.33 | sor:SOR_0874 or std:SPPN_06190 | -
(R)-2-Methylmalate Hydro-Lyase | D-Citramalate <=> H2O + Citraconate | cytosol | 4.2.1.35 | sor:SOR_0874 or std:SPPN_06190 | -
2-methylmaleate hydratase | Citraconate + H2O <=> D-erythro-3-Methylmalate | cytosol | - | sor:SOR_0874 or std:SPPN_06190 | -
(2R,3S)-3-methylmalate:NAD+ oxidoreductase | NAD + D-erythro-3-Methylmalate => NADH + CO2 + 2-Oxobutyrate | cytosol | 1.1.1.85 | smb:smi_1217 | -
Acetolactate Synthase | Pyruvate + H+ + 2-Oxobutyrate <=> CO2 + 2-Aceto-2-hydroxybutanoate | cytosol | 2.2.1.6 | smb:smi_1825 or spn:SP_0446 | -
(S)-2-Aceto-2-hydroxybutanoate:NADP+ oxidoreductase (isomerizing) | 2-Aceto-2-hydroxybutanoate <=> (R)-3-Hydroxy-3-methyl-2-oxopentanoate | cytosol | 1.1.1.86, 5.4.99.3 | smb:smi_1823 | -
(R)-2,3-Dihydroxy-3-methylpentanoate:NADP+ oxidoreductase | 2,3-Dihydroxy-3-methylvalerate + NADP <=> NADPH + H+ + (R)-3-Hydroxy-3-methyl-2-oxopentanoate | cytosol | 1.1.1.86 | smb:smi_1823 | -
(R)-2,3-Dihydroxy-3-methylbutanoate:NADP+ oxidoreductase | NADP + 2,3-Dihydroxy-isovalerate <=> NADPH + H+ + 2-Oxo-3-hydroxyisovalerate | cytosol | 1.1.1.86 | smb:smi_1823 | -
(S)-2-Acetolactate methylmutase | (2S)-2-hydroxy-2-methyl-3-oxobutanoate <=> 2-Oxo-3-hydroxyisovalerate | cytosol | 1.1.1.86, 5.4.99.3 | smb:smi_1823 | -
Dihydroxy-Acid Dehydratase | 2,3-Dihydroxy-3-methylvalerate => H2O + 3MOP | cytosol | 4.2.1.9 | snd:MYY_2047 | -
(S)-2-acetolactate pyruvate-lyase (carboxylating) | 2 Pyruvate + H+ => CO2 + (2S)-2-hydroxy-2-methyl-3-oxobutanoate | cytosol | 2.2.1.6, 4.1.3.18 | smb:smi_1825 or spn:SP_0446 | -
(R)-2,3-Dihydroxy-3-methylbutanoate:NADP+ oxidoreductase (isomerizing) | (2S)-2-hydroxy-2-methyl-3-oxobutanoate + NADPH + H+ <=> (2R)-2,3-dihydroxy-3-methylbutanoate + NADP | cytosol | 1.1.1.86 | smb:smi_1823 | -
(R)-2,3-Dihydroxy-3-methylbutanoate hydro-lyase | (2R)-2,3-dihydroxy-3-methylbutanoate => H2O + 3-Methyl-2-oxobutanoate | cytosol | 4.2.1.9 | snd:MYY_2047 | -
2-Isopropylmalate Synthase | H2O + Acetyl-CoA + 3-Methyl-2-oxobutanoate => CoA + H+ + 2-Isopropylmalate | cytosol | 2.3.3.13, 4.1.3.12 | std:SPPN_06205 | -
Valine--Pyruvate Aminotransferase | Pyruvate + L-Valine <=> L-Alanine + 3-Methyl-2-oxobutanoate | cytosol | 2.6.1.66 | sgw:D7D53_07760 | -
(2R,3S)-3-isopropylmalate:NAD+ oxidoreductase | NAD + 3-Isopropylmalate <=> 2-isopropyl-3-oxosuccinate + NADH + H+ | cytosol | 1.1.1.85 | smb:smi_1217 | -